Cholesterol metabolism in Anaerostipes nov ERR2221209
Subsystem of AGORA2 Anaerostipes nov ERR2221209, a genome-scale metabolic model of Anaerostipes nov ERR2221209, version 2.01. It holds 4 reactions and 3 genes.

1. Dimethylallyltranstransferase, EC 2.5.1.1
   Dimethylallyl diphosphate + Isopentenyl diphosphate -> Geranyl diphosphate + Diphosphate  (cytosol)
   Genes: ERR2221209.contigs.RAST.CDS.909 and unknown genes
   Rhea 22411; KEGG R01658; MetaNetX MNXR97512

2. Geranyltranstransferase, EC 2.5.1.10
   Geranyl diphosphate + Isopentenyl diphosphate -> Farnesyl diphosphate + Diphosphate  (cytosol)
   Genes: unknown gene and ERR2221209.contigs.RAST.CDS.909 and unknown genes
   Rhea 19364; KEGG R02003; MetaNetX MNXR99634

3. Farnesyltranstransferase, EC 2.5.1.29
   Farnesyl diphosphate + Isopentenyl diphosphate -> 2-trans,6-trans,10-trans-geranylgeranyl diphosphate(3-) + Diphosphate  (cytosol)
   Genes: ERR2221209.contigs.RAST.CDS.2957
   MetaNetX MNXR55435

4. Farnesyltranstransferase (Trans, Trans, Cis-Geranylgeranyl Diphosphate-Generating), EC 2.5.1.-
   Farnesyl diphosphate + Isopentenyl diphosphate -> Diphosphate + trans,trans,cis-Geranylgeranyl diphosphate  (cytosol)
   Genes: ERR2221209.contigs.RAST.CDS.2101
   MetaNetX MNXR99666

Genes: ERR2221209.contigs.RAST.CDS.909, ERR2221209.contigs.RAST.CDS.2957, ERR2221209.contigs.RAST.CDS.2101